Reactions with no subsystem in Bacteroides thetaiotaomicron (strain ATCC 29148 / DSM 2079 / NCTC 10582 / E50 / VPI-5482) (part 5 of 5)
Subsystem of Path2Models BMID000000141726, a genome-scale metabolic model of Bacteroides thetaiotaomicron (strain ATCC 29148 / DSM 2079 / NCTC 10582 / E50 / VPI-5482). It holds 588 reactions and 665 genes.

- UDP-N-acetylmuramoyl-L-alanyl-gamma-D-glutamyl-L-lysyl-D-alanyl-D-alanine(3-) + ditrans,octacis-undecaprenyl phosphate ⇌ undecaprenyldiphosphonato-N-acetylmuramoyl-L-alanyl-D-gamma-glutamyl-L-lysyl-D-alanyl-D-alanine + UMP(2-) in the intracellular. MNXR36198_i (EC 2.7.8.13), encoded by MetaCyc_GJXV_3517_MONOMER.
- H(+) + N-acetylmuramoyl-L-alanyl-D-glutamyl-L-lysyl-D-alanine-diphosphoundecaprenyl-N-acetylglucosamine + UDP ⇌ N-acetylmuramoyl-L-alanyl-γ-D-glutamyl-L-lysyl- D-alanyl-diphosphoundecaprenol + UDP-N-acetyl-alpha-D-glucosamine(2-) in the intracellular. MNXR62354_i (EC 2.4.1.227), encoded by MetaCyc_GJXV_3514_MONOMER.
- 4 H2O + 2 a peptidoglycan dimer (mycobacteria) ⇌ H(+) + a peptidoglycan with L,D cross-links (mycobacteria) + 4 D-alanine zwitterion + ω, mono-trans,octa-cis-decaprenyl diphosphate in the intracellular. MNXR21181_i, no gene assigned.
- a peptidoglycan dimer (meso-diaminopimelate containing) + 2 H2O ⇌ a peptidoglycan with D,D cross-links (meso-diaminopimelate containing) + 2 D-alanine zwitterion + Undecaprenyl diphosphate in the intracellular. MNXR62348_i (EC 3.4.16.4), encoded by MetaCyc_GJXV_3885_MONOMER.
- H(+) + a peptidoglycan dimer (meso-diaminopimelate containing) + Undecaprenyl diphosphate ⇌ 2 N-acetylmuramoyl-L-alanyl-D-glutamyl-meso-2,6-diaminopimelyl-D-alanyl-D-alanine-diphosphoundecaprenyl-N-acetylglucosamine in the intracellular. MNXR63920_i (EC 2.4.1.129), encoded by MetaCyc_GJXV_1215_MONOMER.
- undecaprenyldiphosphonato-N-acetyl-(N-acetylglucosaminyl)muramoyl-L-alanyl-gamma-D-glutamyl-L-lysyl-D-alanyl-D-alanine + peptidoglycan ⇌ peptidoglycan + Undecaprenyl diphosphate in the intracellular. MNXR61525_i (EC 2.4.1.129), no gene assigned.
- H2O + a (1→4)-β-D-xylan ⇌ xylotetraose in the intracellular. MNXR61727_i (EC 3.2.1.8), encoded by MetaCyc_GJXV_370_MONOMER or MetaCyc_GJXV_1026_MONOMER or MetaCyc_GJXV_1106_MONOMER or MetaCyc_GJXV_1212_MONOMER or MetaCyc_GJXV_2958_MONOMER or MetaCyc_GJXV_2961_MONOMER or MetaCyc_GJXV_3107_MONOMER or MetaCyc_GJXV_3728_MONOMER or MetaCyc_GJXV_3741_MONOMER or MetaCyc_GJXV_4155_MONOMER.
- H2O + xylotetraose ⇌ beta-D-xylose in the intracellular. MNXR61705_i (EC 3.2.1.37), encoded by MetaCyc_GJXV_145_MONOMER or MetaCyc_GJXV_146_MONOMER or MetaCyc_GJXV_2915_MONOMER or MetaCyc_GJXV_3172_MONOMER or MetaCyc_GJXV_3722_MONOMER or MetaCyc_GJXV_3729_MONOMER or MetaCyc_GJXV_4173_MONOMER.
- H2O + beta-D-mannoside ⇌ beta-D-mannose + A in the intracellular. MNXR61703_i (EC 3.2.1.25), encoded by MetaCyc_GJXV_460_MONOMER or MetaCyc_GJXV_2480_MONOMER or MetaCyc_GJXV_2918_MONOMER or MetaCyc_GJXV_3665_MONOMER or MetaCyc_GJXV_4152_MONOMER.
- A + alpha-D-mannose ⇌ H2O + alpha-D-mannoside in the intracellular. MNXR61702_i (EC 3.2.1.24), encoded by MetaCyc_GJXV_3843_MONOMER or MetaCyc_GJXV_4150_MONOMER.
- an N-acetyl-β-D-hexosaminide + H2O ⇌ an N-acetyl-β-D-hexosamine + A in the intracellular. MNXR61712_i (EC 3.2.1.52), encoded by MetaCyc_GJXV_458_MONOMER or MetaCyc_GJXV_461_MONOMER or MetaCyc_GJXV_462_MONOMER or MetaCyc_GJXV_508_MONOMER or MetaCyc_GJXV_1069_MONOMER or MetaCyc_GJXV_1653_MONOMER or MetaCyc_GJXV_1659_MONOMER or MetaCyc_GJXV_2487_MONOMER or MetaCyc_GJXV_2507_MONOMER or MetaCyc_GJXV_3242_MONOMER or MetaCyc_GJXV_3664_MONOMER or MetaCyc_GJXV_4417_MONOMER or MetaCyc_GJXV_4474_MONOMER or MetaCyc_GJXV_4764_MONOMER.
- A + N-acetyl-α-D-glucosamine ⇌ H2O + N-acetyl-alpha-D-glucosaminide in the intracellular. MNXR61711_i (EC 3.2.1.50), encoded by MetaCyc_GJXV_440_MONOMER or MetaCyc_GJXV_3656_MONOMER or MetaCyc_GJXV_4439_MONOMER.
- H2O + 2-O-(6-phospho-alpha-D-mannosyl)-D-glycerate ⇌ D-glycerate + D-mannopyranose 6-phosphate(2-) in the intracellular. 2-O-(6-phospho-alpha-D-mannosyl)-D-glycerate 6-phosphomannohydrolase (EC 3.2.1.170), encoded by MetaCyc_GJXV_3843_MONOMER or MetaCyc_GJXV_4150_MONOMER.
- GDP-4-dehydro-6-deoxy-alpha-D-mannose(2-) ⇌ GDP-4-dehydro-6-L-deoxygalactose in the intracellular. MNXR17109_i (EC 5.-.-.-), encoded by MetaCyc_GJXV_1245_MONOMER.
- D-galacturonate ⇌ D-tagaturonate in the intracellular. MNXR2850_i (EC 5.3.1.12), encoded by MetaCyc_GJXV_834_MONOMER.
- sedoheptulose 7-phosphate(2-) ⇌ D-glycero-D-manno-heptose 7-phosphate in the intracellular. D-glycero-beta-D-manno-heptose-7-phosphate aldose-ketose-isomerase (EC 5.3.1.28), encoded by MetaCyc_GJXV_477_MONOMER.
- aldehydo-D-xylose ⇌ D-xylulose in the intracellular. MNXR32942_i (EC 5.3.1.5), encoded by MetaCyc_GJXV_802_MONOMER.
- H(+) + D-xylulose 5-phosphate(2-) + ADP ⇌ ATP + D-xylulose in the intracellular. MNXR5372_i (EC 2.7.1.17), encoded by MetaCyc_GJXV_351_MONOMER or MetaCyc_GJXV_801_MONOMER or MetaCyc_GJXV_4503_MONOMER.
- cellodextrin ⇌ cellulose + H2O in the intracellular. MNXR49662_i (EC 3.2.1.4), encoded by MetaCyc_GJXV_447_MONOMER.
- methanophenazine + a reduced cofactor F420 ⇌ dihydromethanophenazine + an oxidized factor F420 in the intracellular. MNXR23058_i, encoded by MetaCyc_GJXV_387_MONOMER.
- a peptidoglycan polymer ⇌ a peptidoglycan polymer with GlcNAc end + a peptidoglycan polymer with 1,6-anhydromuropeptide end in the intracellular. MNXR24217_i (EC 3.2.1.-), encoded by MetaCyc_GJXV_4076_MONOMER.
- H2O + a glycopeptide-D-mannosyl-N4-(N-acetyl-D-glucosaminyl)2-asparagine ⇌ a glycopeptide-D-mannosyl-N4-N-acetyl-D-glucosamine + N-acetyl-D-glucosamine-asparagine in the intracellular. MNXR61732_i (EC 3.2.1.96), encoded by MetaCyc_GJXV_1306_MONOMER or MetaCyc_GJXV_1307_MONOMER or MetaCyc_GJXV_3821_MONOMER or MetaCyc_GJXV_4064_MONOMER.
- double-stranded DNA ⇌ a 5'-phosphooligonucleotide in the intracellular. MNXR63859_i (EC 3.1.11.5), encoded by MetaCyc_GJXV_4059_MONOMER.
- H(+) + urea + L-canaline ⇌ L-canavanine + H2O in the intracellular. MNXR22554_i (EC 3.5.3.1), encoded by MetaCyc_GJXV_1118_MONOMER.
- an oligosaccharide with 4-deoxy-α-L-threo-hex-4-enuronosyl end + β-D-Man-4,6-pyruvate ⇌ xanthan in the intracellular. MNXR36969_i (EC 4.2.2.12), encoded by MetaCyc_GJXV_258_MONOMER or MetaCyc_GJXV_297_MONOMER.
- single-stranded DNA ⇌ a short RNA Segment in the intracellular. MNXR63873_i (EC 2.7.7.-), encoded by MetaCyc_GJXV_4902_MONOMER or MetaCyc_GJXV_4008_MONOMER.
- H(+) + serine zwitterion + phosphate ⇌ H(+) + O-phosphonatooxyserine(2-) + H2O in the intracellular. MNXR56429_i (EC 3.1.3.3), encoded by MetaCyc_GJXV_843_MONOMER.
- H2O + 1,6-anhydro-N-acetyl-beta-muramate + ATP ⇌ H(+) + N-acetyl-beta-muramate 6-phosphate + ADP in the intracellular. ATP:1,6-anhydro-N-acetylmuramate 6-phosphotransferase (EC 2.7.1.170), no gene assigned.
- a pseudouridine2605 in 23S rRNA ⇌ a 23S rRNA uridine2605 in the intracellular. MNXR9199_i (EC 5.4.99.22), encoded by MetaCyc_GJXV_3778_MONOMER or MetaCyc_GJXV_3841_MONOMER or MetaCyc_GJXV_3948_MONOMER.
- a GlcMan8(GlcNAc)2-glycoprotein + alpha-D-glucosyl-(1->3)-beta-D-mannose ⇌ a GlcMan9(GlcNAc)2-glycoprotein + H2O in the intracellular. MNXR61686_i (EC 3.2.1.130), encoded by MetaCyc_GJXV_3936_MONOMER.
- an insertion sequence element IS30 ⇌ an insertion sequence IS30 with integrated transposon in the intracellular. MNXR24206_i (EC 2.7.7.-), encoded by MetaCyc_GJXV_23_MONOMER or MetaCyc_GJXV_24_MONOMER or MetaCyc_GJXV_25_MONOMER or MetaCyc_GJXV_26_MONOMER or MetaCyc_GJXV_27_MONOMER or MetaCyc_GJXV_76_MONOMER or MetaCyc_GJXV_132_MONOMER or MetaCyc_GJXV_235_MONOMER or MetaCyc_GJXV_359_MONOMER or MetaCyc_GJXV_487_MONOMER or MetaCyc_GJXV_1115_MONOMER or MetaCyc_GJXV_1131_MONOMER or MetaCyc_GJXV_1157_MONOMER or MetaCyc_GJXV_1267_MONOMER or MetaCyc_GJXV_1268_MONOMER or MetaCyc_GJXV_1633_MONOMER or MetaCyc_GJXV_1634_MONOMER or MetaCyc_GJXV_1854_MONOMER or MetaCyc_GJXV_1860_MONOMER or MetaCyc_GJXV_1967_MONOMER or MetaCyc_GJXV_1968_MONOMER or MetaCyc_GJXV_1972_MONOMER or MetaCyc_GJXV_1983_MONOMER or MetaCyc_GJXV_2000_MONOMER or MetaCyc_GJXV_2019_MONOMER or MetaCyc_GJXV_2035_MONOMER or MetaCyc_GJXV_2178_MONOMER or MetaCyc_GJXV_2263_MONOMER or MetaCyc_GJXV_2319_MONOMER or MetaCyc_GJXV_2389_MONOMER or MetaCyc_GJXV_2391_MONOMER or MetaCyc_GJXV_2394_MONOMER or MetaCyc_GJXV_2441_MONOMER or MetaCyc_GJXV_2475_MONOMER or MetaCyc_GJXV_2605_MONOMER or MetaCyc_GJXV_2606_MONOMER or MetaCyc_GJXV_2625_MONOMER or MetaCyc_GJXV_2703_MONOMER or MetaCyc_GJXV_2728_MONOMER or MetaCyc_GJXV_2822_MONOMER or MetaCyc_GJXV_2953_MONOMER or MetaCyc_GJXV_3044_MONOMER or MetaCyc_GJXV_3623_MONOMER or MetaCyc_GJXV_3700_MONOMER or MetaCyc_GJXV_3772_MONOMER or MetaCyc_GJXV_3864_MONOMER or MetaCyc_GJXV_3894_MONOMER or MetaCyc_GJXV_4093_MONOMER or MetaCyc_GJXV_4101_MONOMER or MetaCyc_GJXV_4222_MONOMER or MetaCyc_GJXV_4356_MONOMER or MetaCyc_GJXV_4358_MONOMER or MetaCyc_GJXV_4370_MONOMER or MetaCyc_GJXV_4517_MONOMER or MetaCyc_GJXV_4625_MONOMER or MetaCyc_GJXV_4631_MONOMER or MetaCyc_GJXV_4660_MONOMER or MetaCyc_GJXV_4662_MONOMER or MetaCyc_GJXV_4823_MONOMER or MetaCyc_GJXV_4824_MONOMER.
- a tRNA pseudouridine32 ⇌ a tRNA uridine32 in the intracellular. MNXR9193_i (EC 5.4.99.28), encoded by MetaCyc_GJXV_3778_MONOMER or MetaCyc_GJXV_3841_MONOMER.
- a 23S rRNA pseudouridine2457 ⇌ a 23S rRNA uridine2457 in the intracellular. MNXR9197_i (EC 5.4.99.20), encoded by MetaCyc_GJXV_3778_MONOMER or MetaCyc_GJXV_3841_MONOMER.
- a 23S rRNA pseudouridine955/2504/2580 ⇌ a 23S rRNA uridine955/2504/2580 in the intracellular. MNXR21745_i (EC 5.4.99.24), encoded by MetaCyc_GJXV_3778_MONOMER or MetaCyc_GJXV_3841_MONOMER.
- a 23S rRNA pseudouridine2604 ⇌ a uridine2604 in 23S rRNA in the intracellular. MNXR9198_i (EC 5.4.99.21), encoded by MetaCyc_GJXV_3778_MONOMER or MetaCyc_GJXV_3841_MONOMER.
- a 23S rRNA pseudouridine1911/1915/1917 ⇌ a 23S rRNA uridine1911/1915/1917 in the intracellular. MNXR21744_i (EC 5.4.99.23), encoded by MetaCyc_GJXV_3778_MONOMER or MetaCyc_GJXV_3841_MONOMER.
- GlcNAc-1,6-anhMurNAc-L-Ala-γ-D-Glu-DAP-D-Ala + H2O ⇌ N-acetyl-β-D-glucosamine(anhydrous)-N-acetylmuramate + L-alanyl-gamma-D-glutamyl-meso-diaminopimelate-D-alanine in the intracellular. MNXR24228_i (EC 3.5.1.28), encoded by MetaCyc_GJXV_714_MONOMER or MetaCyc_GJXV_1187_MONOMER or MetaCyc_GJXV_1548_MONOMER or MetaCyc_GJXV_1673_MONOMER or MetaCyc_GJXV_1739_MONOMER or MetaCyc_GJXV_1961_MONOMER or MetaCyc_GJXV_2030_MONOMER or MetaCyc_GJXV_2066_MONOMER or MetaCyc_GJXV_2182_MONOMER or MetaCyc_GJXV_3264_MONOMER or MetaCyc_GJXV_4109_MONOMER or MetaCyc_GJXV_4819_MONOMER.
- 3-chloro-cis,cis-muconate(2-) ⇌ 4-carboxylatomethylenebut-2-en-4-olide + Cl(-) in the intracellular. R05391 (EC 5.5.1.7), encoded by MetaCyc_GJXV_4786_MONOMER.
- H(+) + N-acetyl-D-glucosamine 6-phosphate + ADP ⇌ N-acetyl-beta-D-glucosamine + ATP in the intracellular. MNXR20567_i (EC 2.7.1.59), encoded by MetaCyc_GJXV_3666_MONOMER.
- H(+) + 2-chloro-4-methyl-cis,cis-muconate ⇌ 5-chloro-3-methyl-cis-dienelactone in the intracellular. MNXR24072_i, encoded by MetaCyc_GJXV_4786_MONOMER.
- H2O + an (S)-2-haloacid ⇌ (R)-2-hydroxyacid + halide in the intracellular. MNXR61477_i (EC 3.8.1.10, 3.8.1.2), encoded by MetaCyc_GJXV_988_MONOMER or MetaCyc_GJXV_2312_MONOMER or MetaCyc_GJXV_2590_MONOMER or MetaCyc_GJXV_3417_MONOMER or MetaCyc_GJXV_4782_MONOMER.
- alpha-L-fucopyranose + fragments of immunoglobuline G glycopeptide ⇌ an immunoglobulin G glycopeptide + H2O in the intracellular. MNXR61684_i (EC 3.2.1.127), encoded by MetaCyc_GJXV_1875_MONOMER or MetaCyc_GJXV_3033_MONOMER or MetaCyc_GJXV_3731_MONOMER.
- H2O + a (1->5)-α-L-arabinan oligosaccharide ⇌ beta-L-arabinofuranose in the intracellular. MNXR61714_i (EC 3.2.1.55), encoded by MetaCyc_GJXV_349_MONOMER or MetaCyc_GJXV_369_MONOMER or MetaCyc_GJXV_1039_MONOMER or MetaCyc_GJXV_3160_MONOMER or MetaCyc_GJXV_3721_MONOMER or MetaCyc_GJXV_3723_MONOMER.
- alpha-lactose ⇌ beta-(1->6)-galactobiose in the intracellular. MNXR63914_i (EC 3.2.1.-), encoded by MetaCyc_GJXV_291_MONOMER or MetaCyc_GJXV_463_MONOMER or MetaCyc_GJXV_765_MONOMER or MetaCyc_GJXV_1001_MONOMER or MetaCyc_GJXV_1010_MONOMER or MetaCyc_GJXV_1011_MONOMER or MetaCyc_GJXV_1014_MONOMER or MetaCyc_GJXV_1658_MONOMER or MetaCyc_GJXV_1801_MONOMER or MetaCyc_GJXV_1809_MONOMER or MetaCyc_GJXV_2231_MONOMER or MetaCyc_GJXV_2232_MONOMER or MetaCyc_GJXV_2734_MONOMER or MetaCyc_GJXV_2985_MONOMER or MetaCyc_GJXV_3032_MONOMER or MetaCyc_GJXV_3156_MONOMER or MetaCyc_GJXV_3178_MONOMER or MetaCyc_GJXV_3243_MONOMER or MetaCyc_GJXV_3358_MONOMER or MetaCyc_GJXV_3405_MONOMER or MetaCyc_GJXV_3579_MONOMER or MetaCyc_GJXV_3720_MONOMER or MetaCyc_GJXV_4128_MONOMER or MetaCyc_GJXV_4230_MONOMER or MetaCyc_GJXV_4234_MONOMER or MetaCyc_GJXV_4238_MONOMER or MetaCyc_GJXV_4259_MONOMER or MetaCyc_GJXV_4319_MONOMER or MetaCyc_GJXV_4749_MONOMER or MetaCyc_GJXV_4767_MONOMER.
- H2O + beta-D-GlcpNAc-(1->4)-beta-D-GlcpNAc-(1->4)-beta-D-GlcpNAc ⇌ N-acetyl-D-glucosamine + N,N'-diacetylchitobiose in the intracellular. MNXR62645_i (EC 3.2.1.52), encoded by MetaCyc_GJXV_458_MONOMER or MetaCyc_GJXV_461_MONOMER or MetaCyc_GJXV_462_MONOMER or MetaCyc_GJXV_508_MONOMER or MetaCyc_GJXV_1069_MONOMER or MetaCyc_GJXV_1653_MONOMER or MetaCyc_GJXV_1659_MONOMER or MetaCyc_GJXV_2487_MONOMER or MetaCyc_GJXV_2507_MONOMER or MetaCyc_GJXV_3242_MONOMER or MetaCyc_GJXV_3664_MONOMER or MetaCyc_GJXV_4417_MONOMER or MetaCyc_GJXV_4474_MONOMER or MetaCyc_GJXV_4764_MONOMER.
- H2O + chitin ⇌ N,N'-diacetylchitobiose in the intracellular. MNXR37580_i (EC 3.2.1.-), encoded by MetaCyc_GJXV_1664_MONOMER or MetaCyc_GJXV_2887_MONOMER or MetaCyc_GJXV_3114_MONOMER.
- an N-acyl-D-mannosamine ⇌ an N-acyl-D-glucosamine in the intracellular. MNXR20571_i (EC 5.1.3.8), encoded by MetaCyc_GJXV_439_MONOMER or MetaCyc_GJXV_455_MONOMER or MetaCyc_GJXV_3671_MONOMER.
- heparin ⇌ an oligosaccharides with 4-deoxy-α-D-gluc-4-enuronosyl end in the intracellular. MNXR61834_i (EC 4.2.2.7), encoded by MetaCyc_GJXV_4739_MONOMER or MetaCyc_GJXV_4757_MONOMER.
- H2O + a plant arabinogalactan type I ⇌ a galactotetraose in the intracellular. MNXR61729_i (EC 3.2.1.89), encoded by MetaCyc_GJXV_4750_MONOMER.
- a (1->5)-α-L-arabinan oligosaccharide ⇌ an L-arabinan + H2O in the intracellular. MNXR19809_i (EC 3.2.1.99), encoded by MetaCyc_GJXV_2963_MONOMER or MetaCyc_GJXV_3582_MONOMER.
- a DNA segment ⇌ a DNA segment in reverse orientation in the intracellular. MNXR24194_i (EC 5.99.1.-), encoded by MetaCyc_GJXV_4692_MONOMER.
- ADP + single-stranded DNA + phosphate ⇌ a supercoiled duplex DNA + ATP in the intracellular. MNXR63871_i, encoded by MetaCyc_GJXV_659_MONOMER or MetaCyc_GJXV_1545_MONOMER or MetaCyc_GJXV_1881_MONOMER or MetaCyc_GJXV_2113_MONOMER or MetaCyc_GJXV_2834_MONOMER or MetaCyc_GJXV_3063_MONOMER or MetaCyc_GJXV_3065_MONOMER or MetaCyc_GJXV_3216_MONOMER or MetaCyc_GJXV_3392_MONOMER or MetaCyc_GJXV_3918_MONOMER or MetaCyc_GJXV_4000_MONOMER or MetaCyc_GJXV_4014_MONOMER or MetaCyc_GJXV_4208_MONOMER or MetaCyc_GJXV_4558_MONOMER or MetaCyc_GJXV_4591_MONOMER or MetaCyc_GJXV_4611_MONOMER.
- beta-lactam + H2O ⇌ a substituted β-amino acid in the intracellular. beta-Lactamhydrolase (EC 3.5.2.6), encoded by MetaCyc_GJXV_4588_MONOMER.
- ATP + double-stranded DNA ⇌ a negatively supercoiled DNA + ADP + phosphate in the intracellular. MNXR61838_i (EC 5.99.1.3), encoded by MetaCyc_GJXV_915_MONOMER or MetaCyc_GJXV_3494_MONOMER.
- a negatively supercoiled DNA ⇌ a relaxed DNA in the intracellular. MNXR20040_i (EC 5.99.1.2), encoded by MetaCyc_GJXV_2129_MONOMER or MetaCyc_GJXV_2366_MONOMER or MetaCyc_GJXV_2693_MONOMER or MetaCyc_GJXV_2889_MONOMER or MetaCyc_GJXV_3097_MONOMER or MetaCyc_GJXV_3646_MONOMER.
- an AP(apurinic or apyrimidinic) site created by glycosylic bond cleavage ⇌ a damaged DNA (purine or pyrimidine) in the intracellular. MNXR24139_i (EC 3.2.2.23), encoded by MetaCyc_GJXV_2401_MONOMER or MetaCyc_GJXV_4569_MONOMER.
- H2O + hyaluronate ⇌ hyaluronate in the intracellular. MNXR36894_i (EC 3.2.1.35), encoded by MetaCyc_GJXV_3389_MONOMER or MetaCyc_GJXV_3415_MONOMER or MetaCyc_GJXV_4475_MONOMER.
- (S)-methylmalonyl-CoA ⇌ (R)-methylmalonyl-CoA in the intracellular. MNXR62032_i (EC 5.1.99.1), encoded by MetaCyc_GJXV_1718_MONOMER.
- peptidylproline (ω = 180) ⇌ peptidylproline (ω = 0) in the intracellular. MNXR49336_i (EC 5.2.1.8), encoded by MetaCyc_GJXV_166_MONOMER or MetaCyc_GJXV_2119_MONOMER or MetaCyc_GJXV_3039_MONOMER or MetaCyc_GJXV_3040_MONOMER or MetaCyc_GJXV_3678_MONOMER or MetaCyc_GJXV_3871_MONOMER or MetaCyc_GJXV_3915_MONOMER or MetaCyc_GJXV_3920_MONOMER or MetaCyc_GJXV_3922_MONOMER or MetaCyc_GJXV_4451_MONOMER.
- a 1-6-α-D-glucan ⇌ a cycloisomaltooligosaccharide in the intracellular. MNXR21231_i (EC 2.4.1.248), encoded by MetaCyc_GJXV_3151_MONOMER.
- a protein with correct disulfide bonds ⇌ a protein with incorrect disulfide bonds in the intracellular. MNXR20038_i (EC 5.3.4.1), encoded by MetaCyc_GJXV_167_MONOMER or MetaCyc_GJXV_1612_MONOMER or MetaCyc_GJXV_3133_MONOMER.
- H2O + chitin ⇌ chitodextrin in the intracellular. MNXR61689_i (EC 3.2.1.14), encoded by MetaCyc_GJXV_1664_MONOMER or MetaCyc_GJXV_2887_MONOMER or MetaCyc_GJXV_3114_MONOMER.
- H(+) + ADP + L-ribulose 5-phosphate(2-) ⇌ ATP + L-ribulose in the intracellular. MNXR5448_i (EC 2.7.1.16), no gene assigned.
- L-ribulose ⇌ L-arabinopyranose in the intracellular. MNXR5440_i (EC 5.3.1.4), encoded by MetaCyc_GJXV_2972_MONOMER or MetaCyc_GJXV_352_MONOMER.
- (6R)-5,10-methenyltetrahydrofolate + ADP + phosphate ⇌ (6S)-5-formyltetrahydrofolate(2-) + ATP in the intracellular. MNXR2316_i (EC 6.3.3.2), encoded by MetaCyc_GJXV_4338_MONOMER.
- an AP(apurinic or apyrimidinic) site created by glycosylic bond cleavage ⇌ AP site removed from DNA in the intracellular. MNXR19648_i (EC 3.1.21.2), encoded by MetaCyc_GJXV_4733_MONOMER.
- AP site on DNA created by glycosylase in repair process: ⇌ AP site removed from DNA in the intracellular. RXN0-2582, encoded by MetaCyc_GJXV_4733_MONOMER.
- H2O + Asn-tRNA(Asn) ⇌ 2 H(+) + L-asparagine zwitterion + tRNA(Asn) in the intracellular. MNXR62606_i (EC 3.1.1.29), encoded by MetaCyc_GJXV_4670_MONOMER.
- H2O + N-substituted aminoacyl-tRNA ⇌ an N-substituted amino acid + polynucleotide in the intracellular. MNXR61873_i (EC 3.1.1.29), encoded by MetaCyc_GJXV_4670_MONOMER.
- H2O + a tRNA precursor ⇌ mature tRNA + a single-stranded oligoribonucleotide in the intracellular. MNXR61653_i (EC 3.1.26.11), encoded by MetaCyc_GJXV_4426_MONOMER.
- a tRNA pseudouridine38-40 ⇌ a tRNA uridine38-40 in the intracellular. MNXR48354_i (EC 5.4.99.12), encoded by MetaCyc_GJXV_3277_MONOMER or MetaCyc_GJXV_4582_MONOMER or MetaCyc_GJXV_4315_MONOMER.
- glycine + benzaldehyde ⇌ L-threo-3-phenylserine zwitterion in the intracellular. L-threo-3-Phenylserine benzaldehyde-lyase (glycine-forming) (EC 4.1.2.26), encoded by MetaCyc_GJXV_1848_MONOMER.
- DNA combined with exogenous DNA to form a recombinational junction ⇌ resolution of recombinational junction formation of two intact strands in the intracellular. MNXR19655_i (EC 3.1.22.4), encoded by MetaCyc_GJXV_1696_MONOMER or MetaCyc_GJXV_3350_MONOMER.
- a 3'-terminal unsaturated sugar + a 5'-phosphopolynucleotide ⇌ a DNA containing abasic site in the intracellular. MNXR20028_i (EC 4.2.99.18), encoded by MetaCyc_GJXV_1704_MONOMER.
- a [methyl-(Co(III) tetramethylammonium-specific corrinoid protein] + coenzyme M ⇌ a [Co(I) tetramethylammonium-specific corrinoid protein] + methyl-CoM(1-) in the intracellular. MNXR23080_i (EC 2.1.1.253), encoded by MetaCyc_GJXV_344_MONOMER.
- AMP + a [lipoyl-carrier protein] N6-lipoyl-L-lysine ⇌ lipoyl-AMP(1-) + lipoylprotein in the intracellular. MNXR63595_i (EC 2.7.7.63), encoded by MetaCyc_GJXV_311_MONOMER.
- ADP-D-ribosyl-(dinitrogen reductase) ⇌ a dinitrogen reductase + ADP-D-ribose in the intracellular. MNXR19817_i (EC 3.2.2.24), encoded by MetaCyc_GJXV_959_MONOMER.
- H2O + a protein-L-tyrosine phosphate ⇌ a [protein]-L-tyrosine + phosphate in the intracellular. MNXR20666_i (EC 3.1.3.48), encoded by MetaCyc_GJXV_2809_MONOMER.
- nitrite + ferricytochrome ⇌ nitrate + ferrocytochrome in the intracellular. MNXR62049_i (EC 1.9.6.1), encoded by MetaCyc_GJXV_1447_MONOMER.
- glycine + L-tyrosine zwitterion + L-aspartate(1-) + L-lysinium(1+) + L-threonine zwitterion + L-isoleucine zwitterion + L-leucine zwitterion + L-valine zwitterion + L-argininium(1+) + L-asparagine zwitterion + glutamate(1-) + L-glutamine zwitterion + L-proline + L-histidine zwitterion + L-alanine zwitterion + L-serine + L-cysteine zwitterion + L-methionine zwitterion + L-phenylalanine + L-tryptophan zwitterion + AMP + GMP(3-) + CMP + UMP(2-) + dAMP + dGMP(2-) + dCMP(2-) + dTMP + glycogen + ATP → ADP + phosphate + biomass in the biomass. BIOMASS_REACTION, no gene assigned.
- 2-iminoacetate + C15815 + L-tyrosine zwitterion ⇌ 4-methyl-5-(2-phosphonatooxyethyl)thiazole(2-) in the intracellular. R07465, encoded by BT_0651.
- 4-methyl-5-(2-phosphonatooxyethyl)thiazole(2-) ⇌ C15815 + 1-deoxy-D-xylulose 5-phosphate(2-) + L-tyrosine zwitterion in the intracellular. R07464, encoded by BT_0651 or BT_0649 or BT_1836.
- 2-iminoacetate + 1-deoxy-D-xylulose 5-phosphate(2-) + a thiocarboxy-adenylated-[ThiS-Protein] ⇌ a ThiS sulfur-carrier protein + 2 H2O + (R,Z)- 2-(2-carboxy-4-methylthiazol-5(2H)-ylidene)ethyl phosphate in the intracellular. MNXR24802_i (EC 2.8.1.10), encoded by MetaCyc_GJXV_653_MONOMER.
- ATP + long chain polyphosphate ⇌ long chain polyphosphate + ADP in the intracellular. MNXR20651_i (EC 2.7.4.1), encoded by MetaCyc_GJXV_543_MONOMER or MetaCyc_GJXV_2058_MONOMER.
- H2O + long chain polyphosphate ⇌ long chain polyphosphate + phosphate in the intracellular. MNXR20341_i (EC 3.6.1.11), encoded by MetaCyc_GJXV_542_MONOMER or MetaCyc_GJXV_4024_MONOMER.
- polypeptide ⇌ 2 polypeptide in the intracellular. MNXR19827_i (EC 3.4.11.-, 3.4.11.2, 3.4.21.-), encoded by MetaCyc_GJXV_1339_MONOMER.
- 2-oxohept-3-enedioate ⇌ 2-oxohept-3-enedioate in the intracellular. MNXR15570_i (EC 5.3.3.-), encoded by MetaCyc_GJXV_3959_MONOMER.
- H2O + 2-acetamido-2-deoxy-3-O-(4-deoxy-alpha-L-threo-hex-4-enopyranosyluronate)-6-O-sulfonato-D-galactopyranose(2-) ⇌ N-acetyl-beta-D-galactosamine 6-sulfate + 5-dehydro-4-deoxy-D-glucuronate in the intracellular. MNXR21970_i (EC 3.2.1.180), encoded by MetaCyc_GJXV_147_MONOMER.
- 2-acetamido-2-deoxy-3-O-(4-deoxy-alpha-L-threo-hex-4-enopyranosyluronate)-4-O-sulfonato-D-galactopyranose(2-) ⇌ dermatan sulfate in the intracellular. MNXR36972_i (EC 4.2.2.19, 4.2.2.20), encoded by MetaCyc_GJXV_3415_MONOMER.
- 2-acetamido-2-deoxy-3-O-(4-deoxy-alpha-L-threo-hex-4-enopyranosyluronate)-4-O-sulfonato-D-galactopyranose(2-) + dermatan sulfate ⇌ dermatan sulfate in the intracellular. MNXR37431_i (EC 4.2.2.21), encoded by MetaCyc_GJXV_3389_MONOMER.
- H2O + dermatan sulfate ⇌ dermatan sulfate disaccharide in the intracellular. MNXR37433_i (EC 3.2.1.35), encoded by MetaCyc_GJXV_4475_MONOMER.
- chondroitin 6'-sulfate ⇌ 2-acetamido-2-deoxy-3-O-(4-deoxy-alpha-L-threo-hex-4-enopyranosyluronate)-6-O-sulfonato-D-galactopyranose(2-) in the intracellular. MNXR62405_i (EC 4.2.2.20, 4.2.2.5), encoded by MetaCyc_GJXV_3415_MONOMER or MetaCyc_GJXV_3027_MONOMER.
- chondroitin 6'-sulfate ⇌ 2-acetamido-2-deoxy-3-O-(4-deoxy-alpha-L-threo-hex-4-enopyranosyluronate)-6-O-sulfonato-D-galactopyranose(2-) + chondroitin 6'-sulfate in the intracellular. MNXR62413_i (EC 4.2.2.21), encoded by MetaCyc_GJXV_3389_MONOMER.
- chondroitin 4'-sulfate ⇌ 2-acetamido-2-deoxy-3-O-(4-deoxy-alpha-L-threo-hex-4-enopyranosyluronate)-4-O-sulfonato-D-galactopyranose(2-) + chondroitin 4'-sulfate in the intracellular. MNXR36974_i (EC 4.2.2.21), encoded by MetaCyc_GJXV_3389_MONOMER.
- chondroitin 4'-sulfate ⇌ 2-acetamido-2-deoxy-3-O-(4-deoxy-alpha-L-threo-hex-4-enopyranosyluronate)-4-O-sulfonato-D-galactopyranose(2-) in the intracellular. MNXR36973_i (EC 4.2.2.20, 4.2.2.5), encoded by MetaCyc_GJXV_3415_MONOMER or MetaCyc_GJXV_3027_MONOMER.
- H2O + a homogalacturonan ⇌ a homogalacturonan in the intracellular. MNXR22498_i (EC 3.2.1.15), encoded by MetaCyc_GJXV_1036_MONOMER or MetaCyc_GJXV_2420_MONOMER.
- H2O + a phosphoprotein ⇌ protein polypeptide chain + phosphate in the intracellular. Phosphoprotein phosphohydrolase (EC 3.1.3.16), encoded by MetaCyc_GJXV_2831_MONOMER.
- ATP + protein polypeptide chain ⇌ a phosphoprotein + ADP in the intracellular. ATP:protein phosphotransferase (EC 2.7.1.13, 2.7.11.1, 2.7.11.10, 2.7.11.11, 2.7.11.12, 2.7.11.13, 2.7.11.17, 2.7.11.21, 2.7.11.22, 2.7.11.24, 2.7.11.25, 2.7.11.30, 2.7.11.8, 2.7.11.9, 2.7.12.1, 2.7.12.2), encoded by MetaCyc_GJXV_2828_MONOMER or MetaCyc_GJXV_2830_MONOMER.